One subsystem of Model Exported from COBRA Toolbox (danielriosgarza/hungerGamesModel), a genome-scale metabolic model of Bacteroides thetaiotaomicron VPI-5482: 9 reactions and 85 genes.

1. N-acetylglucosaminidase, N-glycans, extracellular
   H2O + de-Fuc form of PA6 (w/o peptide linkage) → N-Acetyl-D-glucosamine + de-Fuc, reducing GlcNAc removed form of PA6 (w/o peptide linkage)  (extracellular)
   Genes: BT_4394 or BT_4395 or BT_4337 or BT_3598 or BT_1627 or BT_3868 or BT_0459 or BT_0460 or BT_0506 or BT_4681 or BT_1621 or BT_3178 or BT_0456 or BT_1051 or BT_2459

2. sialidase, extracellular, EC 3.2.1.18
   2 H2O [cytoplasm] + de-Fuc, reducing GlcNAc removed form of PA6 (w/o peptide linkage) [extracellular] → 2 N-Acetylneuraminate [extracellular] + de-Fuc, reducing GlcNAc removed, de-Sia form of PA6 (w/o peptide linkage) [extracellular]
   Genes: BT_0455 or BT_2194 or BT_2892

3. beta-galactosidase, extracellular, EC 3.2.1.23
   2 H2O + de-Fuc, reducing GlcNAc removed, de-Sia form of PA6 (w/o peptide linkage) → de-Fuc, reducing GlcNAc removed, de-Sia, de-Gal form of PA6 (w/o peptide linkage) + 2 D-Galactose  (extracellular)
   Genes: BT_0290 or BT_0461 or BT_0757 or BT_0983 or BT_0992 or BT_0993 or BT_0996 or BT_1626 or BT_2190 or BT_2680 or BT_2922 or BT_2969 or BT_3092 or BT_3114 or BT_3179 or BT_3293 or BT_3340 or BT_3513 or BT_3654 or BT_4050 or BT_4152 or BT_4156 or BT_4160 or BT_4181 or BT_4241 or BT_4667 or BT_4684

4. beta-N-acetylhexosaminidase, extracellular, EC 3.2.1.52
   2 H2O + de-Fuc, reducing GlcNAc removed, de-Sia, de-Gal form of PA6 (w/o peptide linkage) → 2 N-Acetyl-D-glucosamine + (alpha-D-mannosyl)2-beta-D-mannosyl-N-acetylglucosamine  (extracellular)
   Genes: BT_4394 or BT_4395 or BT_4337 or BT_3598 or BT_1627 or BT_3868 or BT_0459 or BT_0460 or BT_0506 or BT_4681 or BT_1621 or BT_3178 or BT_0456 or BT_1051 or BT_2459

5. alpha-mannosidase, extracellular, EC 3.2.1.24
   2 H2O + (alpha-D-mannosyl)2-beta-D-mannosyl-N-acetylglucosamine → 2 D-Mannose + beta-1,4-mannose-N-acetylglucosamine  (extracellular)
   Genes: BT_3774 or BT_3990 or BT_2199 or BT_2105 or BT_4072 or BT_4092 or BT_3784 or BT_3527 or BT_3530 or BT_3962

6. beta-mannosidase, extracellular, EC 3.2.1.25
   H2O + beta-1,4-mannose-N-acetylglucosamine → N-Acetyl-D-glucosamine + D-Mannose  (extracellular)
   Genes: BT_0458 or BT_2855 or BT_4074 or BT_2432 or BT_3599

7. beta-N-acetylhexosaminidase, extracellular, EC 3.2.1.52
   H2O + N,N'-diacetylchitobiose → 2 N-Acetyl-D-glucosamine  (extracellular)
   Genes: BT_4394 or BT_4395 or BT_4337 or BT_3598 or BT_1627 or BT_3868 or BT_0459 or BT_0460 or BT_0506 or BT_4681 or BT_1621 or BT_3178 or BT_0456 or BT_1051 or BT_2459

8. Alpha-mannan degradation, extracellular
   139 H2O + Alpha-mannan, yeast, has a MW of about 25000 (PMID: 5461381), equals ~ 140 mannose units. → 140 D-Mannose  (extracellular)
   Genes: (BT_3990 or BT_2629 or BT_2199 or BT_3784 or BT_3962 or BT_4092) and (BT_3991 or BT_3858 or BT_1769 or BT_1878 or BT_3130 or BT_3773) and (BT_3994 or BT_3792 or BT_2623 or BT_2949 or BT_3501 or BT_1883 or BT_3524 or BT_3301 or BT_3521) and ((BT_2625 and BT_2626) or (BT_3788 and BT_3789) or (BT_3854 and BT_3855))

9. alpha-fucosidase, extracellular, EC 3.2.1.51
   H2O + PA6 → L-Fucose + de-Fuc form of PA6  (extracellular)
   Genes: BT_1842 or BT_2970 or BT_3665

Genes: BT_4394, BT_4395, BT_4337, BT_3598, BT_1627, BT_3868, BT_0459, BT_0460, BT_0506, BT_4681, BT_1621, BT_3178, BT_0456, BT_1051, BT_2459, BT_3990, BT_2629, BT_2199, BT_3784, BT_3962, BT_4092, BT_3991, BT_3858, BT_1769, BT_1878, BT_3130, BT_3773, BT_3994, BT_3792, BT_2623, BT_2949, BT_3501, BT_1883, BT_3524, BT_3301, BT_3521, BT_2625, BT_2626, BT_3788, BT_3789, BT_3854, BT_3855, BT_3774, BT_2105, BT_4072, BT_3527, BT_3530, BT_0458, BT_2855, BT_4074, BT_2432, BT_3599, BT_1842, BT_2970, BT_3665, BT_0290, BT_0461, BT_0757, BT_0983, BT_0992, BT_0993, BT_0996, BT_1626, BT_2190, BT_2680, BT_2922, BT_2969, BT_3092, BT_3114, BT_3179, BT_3293, BT_3340, BT_3513, BT_3654, BT_4050, BT_4152, BT_4156, BT_4160, BT_4181, BT_4241, BT_4667, BT_4684, BT_0455, BT_2194, BT_2892

Subsystem: N-Glycan Degradation